One subsystem of Model Exported from COBRA Toolbox (ZenglerLab/Thauera), a genome-scale metabolic model of an organism or community that the file does not name: 215 reactions and 125 genes (part 1 of 2).

- H+ + NADPH + Oxidized glutathione <=> 2 Reduced glutathione + NADP+ in the unknownCompartment1. Glutathione oxidoreductase (EC 1.8.1.7), encoded by TMZ1T_RS11980.
- Reduced glutathione + Formaldehyde <=> Hydroxymethylglutathione in the unknownCompartment1. Formaldehyde glutathione ligase (spontaneous) (EC 4.4.1.22), spontaneous (no gene).
- NAD+ + Hydroxymethylglutathione <=> H+ + S-Formylglutathione + NADH in the unknownCompartment1. Formaldehyde dehydrogenase (EC 1.1.1, 1.1.1.284), encoded by TMZ1T_RS02950.
- H2O + S-Formylglutathione => H+ + Reduced glutathione + Formate in the unknownCompartment1. S-Formylglutathione hydralase (EC 3.1.2.12), encoded by TMZ1T_RS02945.
- D-Ribulose 5-phosphate => H+ + 3,4-dihydroxy-2-butanone 4-phosphate + Formate in the unknownCompartment1. 3,4-Dihydroxy-2-butanone-4-phosphate synthase (EC 4.1.99.12), encoded by TMZ1T_RS18980.
- 4-(1-D-Ribitylamino)-5-aminouracil + 3,4-dihydroxy-2-butanone 4-phosphate => 6,7-Dimethyl-8-(1-D-ribityl)lumazine + Phosphate + 2 H2O in the unknownCompartment1. Riboflavin synthase (EC 2.5.1.78, 2.5.1.9), encoded by TMZ1T_RS18985.
- 2 6,7-Dimethyl-8-(1-D-ribityl)lumazine => 4-(1-D-Ribitylamino)-5-aminouracil + Riboflavin in the unknownCompartment1. Riboflavin synthase (EC 2.5.1.9), encoded by TMZ1T_RS18975.
- ATP + Riboflavin => H+ + ADP + FMN in the unknownCompartment1. Riboflavin kinase (EC 2.7.1.26), encoded by TMZ1T_RS08820.
- H+ + ATP + FMN => Diphosphate + FAD in the unknownCompartment1. FMN adenylyltransferase (EC 2.7.7.2), encoded by TMZ1T_RS08820.
- H+ + FMN + NADPH => NADP+ + Reduced FMN in the unknownCompartment1. FMN reductase (EC 1.5.1.-, 1.5.1.38, 1.5.1.39), encoded by TMZ1T_RS18060.
- H+ + O2 + Reduced FMN + NADH => 5,6-Dimethylbenzimidazole + NAD+ + D-Erythrose 4-phosphate + H2O + Dialurate in the unknownCompartment1. 5,6-dimethylbenzimidazole synthase, encoded by TMZ1T_RS05840.
- 5,6-Dimethylbenzimidazole + Nicotinate D-ribonucleotide => H+ + N1-(5-Phospho-alpha-D-ribosyl)-5,6-dimethylbenzimidazole + Nicotinate in the unknownCompartment1. Nicotinate-nucleotide dimethylbenzimidazole phosphoribosyltransferase (EC 2.4.2.21), encoded by TMZ1T_RS18240.
- NAD+ + D-Erythrose 4-phosphate + H2O <=> 2 H+ + NADH + 4-Phospho-D-erythronate in the unknownCompartment1. Erythrose 4-phosphate dehydrogenase (EC 1.2.1.72), encoded by TMZ1T_RS12390.
- NAD+ + 4-Phospho-D-erythronate <=> H+ + 2-Oxo-3-hydroxy-4-phosphobutanoate + NADH in the unknownCompartment1. Erythronate 4-phosphate (4per) dehydrogenase (EC 1.1.1.290), no gene assigned.
- 2-Oxo-3-hydroxy-4-phosphobutanoate + L-Glutamate <=> 2-Oxoglutarate + O-Phospho-4-hydroxy-L-threonine in the unknownCompartment1. O-Phospho-4-hydroxy-L-threonine:2-oxoglutarate aminotransferase (EC 2.6.1.52), encoded by TMZ1T_RS13535 or TMZ1T_RS14535.
- NAD+ + O-Phospho-4-hydroxy-L-threonine + 1-deoxy-D-xylulose 5-phosphate => H+ + Phosphate + Pyridoxine 5'-phosphate + 2 H2O + NADH + CO2 in the unknownCompartment1. Pyridoxine 5'-phosphate synthase, encoded by TMZ1T_RS07165 and TMZ1T_RS11435.
- O2 + Pyridoxine 5'-phosphate => Pyridoxal 5'-phosphate + Hydrogen peroxide in the unknownCompartment1. Pyridoxine 5'-phosphate oxidase (EC 1.4.3.5), encoded by TMZ1T_RS17345.
- Pyridoxal 5'-phosphate + D-Alanine => Pyridoxamine 5'-phosphate + Pyruvate in the unknownCompartment1. D-alanine transaminase, no gene assigned.
- O2 + Pyridoxamine 5'-phosphate + H2O => Pyridoxal 5'-phosphate + Ammonium + Hydrogen peroxide in the unknownCompartment1. Pyridoxamine 5'-phosphate oxidase (EC 1.4.3.5), encoded by TMZ1T_RS17345.
- Pyridoxal 5'-phosphate + L-Alanine => Pyridoxamine 5'-phosphate + Pyruvate in the unknownCompartment1. Alanine transaminase, no gene assigned.
- Pyridoxamine 5'-phosphate + H2O => Pyridoxamine + Phosphate in the unknownCompartment1. Hypothetical enyme (EC 3.1.3.74), no gene assigned.
- 0.5 O2 + Ammonium + Pyridoxal + 2 H2O <=> Pyridoxamine + 2 Hydrogen peroxide in the unknownCompartment1. Pyridoxal oxidase (EC 1.4.3.5), encoded by TMZ1T_RS17345.
- H+ + Glyceraldehyde 3-phosphate + Pyruvate => 1-deoxy-D-xylulose 5-phosphate + CO2 in the unknownCompartment1. 1-deoxy-D-xylulose 5-phosphate synthase (EC 2.2.1.7), encoded by TMZ1T_RS08780.
- H+ + 1-deoxy-D-xylulose 5-phosphate + NADPH => 2-C-methyl-D-erythritol 4-phosphate + NADP+ in the unknownCompartment1. 1-deoxy-D-xylulose reductoisomerase (EC 1.1.1.267), encoded by TMZ1T_RS10740.
- H+ + CTP + 2-C-methyl-D-erythritol 4-phosphate => 4-(cytidine 5'-diphospho)-2-C-methyl-D-erythritol + Diphosphate in the unknownCompartment1. 2-C-methyl-D-erythritol 4-phosphate cytidylyltransferase (EC 2.7.7.60), encoded by TMZ1T_RS10950.
- 4-(cytidine 5'-diphospho)-2-C-methyl-D-erythritol + ATP => H+ + 2-phospho-4-(cytidine 5'-diphospho)-2-C-methyl-D-erythritol + ADP in the unknownCompartment1. 4-(cytidine 5'-diphospho)-2-C-methyl-D-erythritol kinase (EC 2.7.1.148), encoded by TMZ1T_RS17545.
- 2-phospho-4-(cytidine 5'-diphospho)-2-C-methyl-D-erythritol => 2-C-methyl-D-erythritol 2,4-cyclodiphosphate + CMP in the unknownCompartment1. 2-C-methyl-D-erythritol 2,4-cyclodiphosphate synthase (EC 4.6.1.12), encoded by TMZ1T_RS10945.
- H+ + 2 Flavodoxin reduced + 2-C-methyl-D-erythritol 2,4-cyclodiphosphate => H2O + 2 Flavodoxin semi oxidized + 1-hydroxy-2-methyl-2-(E)-butenyl 4-diphosphate in the unknownCompartment1. 2C-methyl-D-erythritol 2,4 cyclodiphosphate dehydratase, no gene assigned.
- H+ + 1-hydroxy-2-methyl-2-(E)-butenyl 4-diphosphate + NADH => NAD+ + H2O + Dimethylallyl diphosphate in the unknownCompartment1. 1-hydroxy-2-methyl-2-(E)-butenyl 4-diphosphate reductase (dmpp) (EC 1.17.1.2), encoded by TMZ1T_RS08800.
- Isopentenyl diphosphate + Dimethylallyl diphosphate => Geranyl diphosphate + Diphosphate in the unknownCompartment1. Dimethylallyltranstransferase (EC 2.5.1.1), encoded by TMZ1T_RS08785.
- Geranyl diphosphate + Isopentenyl diphosphate => Diphosphate + Farnesyl diphosphate in the unknownCompartment1. Geranyltranstransferase (EC 2.5.1.10), encoded by TMZ1T_RS08785.
- Farnesyl diphosphate + 8 Isopentenyl diphosphate => 8 Diphosphate + Undecaprenyl diphosphate in the unknownCompartment1. Undecaprenyl diphosphate synthase (EC 2.5.1, 2.5.1.31, 2.5.1.), encoded by TMZ1T_RS17810.
- Farnesyl diphosphate + H2O + Protoheme => Diphosphate + Heme O in the unknownCompartment1. Heme O synthase (EC 2.5.1.-), encoded by TMZ1T_RS05125.
- Farnesyl diphosphate + 5 Isopentenyl diphosphate => All-trans-Octaprenyl diphosphate + 5 Diphosphate in the unknownCompartment1. Octaprenyl pyrophosphate synthase (EC 2.5.1.90), encoded by TMZ1T_RS00325 or TMZ1T_RS08155 or TMZ1T_RS08785.
- 4-Hydroxybenzoate + All-trans-Octaprenyl diphosphate => Diphosphate + 3-Octaprenyl-4-hydroxybenzoate in the unknownCompartment1. Hydroxybenzoate octaprenyltransferase (EC 2.5.1.39), no gene assigned.
- H+ + 3-Octaprenyl-4-hydroxybenzoate => 2-Octaprenylphenol + CO2 in the unknownCompartment1. Octaprenyl-hydroxybenzoate decarboxylase (EC 4.1.1.98), no gene assigned.
- H+ + O2 + 2-Octaprenylphenol + NADPH => NADP+ + H2O + 2-Octaprenyl-6-hydroxyphenol in the unknownCompartment1. 2-Octaprenylphenol hydroxylase (NADPH), no gene assigned.
- S-Adenosyl-L-methionine + 2-Octaprenyl-6-hydroxyphenol => H+ + S-Adenosyl-L-homocysteine + 2-Octaprenyl-6-methoxyphenol in the unknownCompartment1. 2-octaprenyl-6-hydroxyphenol methylase (EC 2.1.1.222), no gene assigned.
- H+ + O2 + 2-Octaprenyl-6-methoxyphenol + NADPH => NADP+ + H2O + 2-Octaprenyl-6-methoxy-1,4-benzoquinol in the unknownCompartment1. 2-octaprenyl-6-methoxyphenol hydroxylase (NADPH), no gene assigned.
- S-Adenosyl-L-methionine + 2-Octaprenyl-6-methoxy-1,4-benzoquinol => H+ + S-Adenosyl-L-homocysteine + 2-Octaprenyl-3-methyl-6-methoxy- 1,4-benzoquinol in the unknownCompartment1. 2-Octaprenyl-6-methoxy-benzoquinol methylase (EC 2.1.1.201), no gene assigned.
- H+ + O2 + NADPH + 2-Octaprenyl-3-methyl-6-methoxy- 1,4-benzoquinol => NADP+ + 2-Octaprenyl-3-methyl-5-hydroxy-6-methoxy-1,4-benzoquinol + H2O in the unknownCompartment1. 2-Octaprenyl-3-methyl-6-methoxy-1,4-benzoquinol hydroxylase (NADPHl), no gene assigned.
- S-Adenosyl-L-methionine + 2-Octaprenyl-3-methyl-5-hydroxy-6-methoxy-1,4-benzoquinol => H+ + Ubiquinol-8 + S-Adenosyl-L-homocysteine in the unknownCompartment1. 3-Dimethylubiquinonol 3-methyltransferase (EC 2.1.1.64), no gene assigned.
- S-Adenosyl-L-methionine + Cobalt-dihydro-precorrin 6 <=> H+ + S-Adenosyl-L-homocysteine + Cobalt-precorrin-7 in the unknownCompartment1. Cobalt precorrin 6b methyltransferase, encoded by TMZ1T_RS18145.
- 0.5 O2 + 2-Octaprenyl-3-methyl-6-methoxy- 1,4-benzoquinol => 2-Octaprenyl-3-methyl-5-hydroxy-6-methoxy-1,4-benzoquinol in the unknownCompartment1. 2-Octaprenyl-3-methyl-6-methoxy-1,4-benzoquinol hydroxylase, no gene assigned.
- 0.5 O2 + 2-Octaprenyl-6-methoxyphenol => 2-Octaprenyl-6-methoxy-1,4-benzoquinol in the unknownCompartment1. 2-octaprenyl-6-methoxyphenol hydroxylase, no gene assigned.
- 0.5 O2 + 2-Octaprenylphenol => 2-Octaprenyl-6-hydroxyphenol in the unknownCompartment1. 2-Octaprenylphenol hydroxylase, no gene assigned.
- H+ + 1,4-Dihydroxy-2-naphthoate + All-trans-Octaprenyl diphosphate => Diphosphate + 2-Demethylmenaquinol 8 + CO2 in the unknownCompartment1. 1,4-dihydroxy-2-naphthoate octaprenyltransferase (EC 2.5.1.74), encoded by TMZ1T_RS00825.
- S-Adenosyl-L-methionine + 2-Demethylmenaquinol 8 => H+ + S-Adenosyl-L-homocysteine + Menaquinol 8 in the unknownCompartment1. S-adenosylmethione:2-demthylmenaquinole methyltransferase (menaquinone 8) (EC 2.1.1.163), no gene assigned.
- 1,4-Dihydroxy-2-naphthoate + All-trans-Octaprenyl diphosphate => H+ + Diphosphate + 2-Demethylmenaquinone 8 + CO2 in the unknownCompartment1. 1,4-dihydroxy-2-naphthoate octaprenyltransferase, encoded by TMZ1T_RS00825.
- H+ + 1-hydroxy-2-methyl-2-(E)-butenyl 4-diphosphate + NADH => NAD+ + H2O + Isopentenyl diphosphate in the unknownCompartment1. 1-hydroxy-2-methyl-2-(E)-butenyl 4-diphosphate reductase (ipdp) (EC 1.17.1.2), encoded by TMZ1T_RS08800.
- 2-C-methyl-D-erythritol 2,4-cyclodiphosphate + NADH => NAD+ + H2O + 1-hydroxy-2-methyl-2-(E)-butenyl 4-diphosphate in the unknownCompartment1. 2C-methyl-D-erythritol 2,4 cyclodiphosphate dehydratase, no gene assigned.
- H+ + IscS with bound sulfur + ATP + 1-deoxy-D-xylulose 5-phosphate + Dehydroglycine + NADPH => Diphosphate + NADP+ + 2 H2O + 4-Methyl-5-(2-phosphoethyl)-thiazole + IscS sulfur acceptor protein + AMP + CO2 in the unknownCompartment1. Thiazole phosphate synthesis, no gene assigned.
- H+ + 2-Methyl-4-amino-5-hydroxymethylpyrimidine diphosphate + 4-Methyl-5-(2-phosphoethyl)-thiazole => Diphosphate + Thiamin monophosphate in the unknownCompartment1. Thiamine-phosphate diphosphorylase (EC 2.5.1.3), encoded by TMZ1T_RS17865.
- ATP + Thiamin monophosphate => Thiamine diphosphate + ADP in the unknownCompartment1. Thiamine-phosphate kinase (EC 2.7.4.16), encoded by TMZ1T_RS03475.
- Thiamine diphosphate + H2O => H+ + Phosphate + Thiamin monophosphate in the unknownCompartment1. Thiamin pyrophosphatase (EC 3.6.1, 3.6.1.-, 3.6.1.15), encoded by TMZ1T_RS09880.
- L-Cysteine + IscS sulfur acceptor protein => IscS with bound sulfur + L-Alanine in the unknownCompartment1. ISC Cysteine desulfuration, encoded by (TMZ1T_RS09390 and TMZ1T_RS10910) or (TMZ1T_RS10900 and TMZ1T_RS10905).
- Pimeloyl-[acyl-carrier protein] + L-Alanine => 8-Amino-7-oxononanoate + CO2 + Acyl carrier protein in the unknownCompartment1. 8-amino-7-oxononanoate synthase (EC 2.3.1.47), no gene assigned.
- S-Adenosyl-L-methionine + 8-Amino-7-oxononanoate <=> 7,8-Diaminononanoate + S-Adenosyl-4-methylthio-2-oxobutanoate in the unknownCompartment1. Adenosylmethionine-8-amino-7-oxononanoate transaminase (EC 2.6.1.62), no gene assigned.
- ATP + 7,8-Diaminononanoate + CO2 => 3 H+ + ADP + Phosphate + Dethiobiotin in the unknownCompartment1. Dethiobiotin synthase (EC 6.3.3.3), no gene assigned.
- S-Adenosyl-L-methionine + [2Fe-2S] iron-sulfur cluster + Dethiobiotin => H+ + L-Methionine + 5'-Deoxyadenosine + [2Fe-1S] desulfurated iron-sulfur cluster + Biotin in the unknownCompartment1. Biotin synthase, encoded by TMZ1T_RS07565.
- IscS with bound sulfur + [2Fe-1S] desulfurated iron-sulfur cluster + IscU scaffold protein => 4 H+ + IscU with bound [2Fe-2S] cluster + IscS sulfur acceptor protein in the unknownCompartment1. ISC [2Fe-2S] regeneration, encoded by (TMZ1T_RS09390 and TMZ1T_RS10910) or (TMZ1T_RS10900 and TMZ1T_RS10905).
- 4 H+ + IscU with bound [2Fe-2S] cluster => [2Fe-2S] iron-sulfur cluster + IscU scaffold protein in the unknownCompartment1. ISC [2Fe-2S] Transfer, encoded by TMZ1T_RS10910 and TMZ1T_RS10905.
- 2 IscS with bound sulfur + FADH2 + 2 Fe2+ + IscU scaffold protein => 6 H+ + IscU with bound [2Fe-2S] cluster + 2 IscS sulfur acceptor protein + FAD in the unknownCompartment1. ISC [2Fe-2S] Synthesis, no gene assigned.
- 2 IscS with bound sulfur + IscU with bound [2Fe-2S] cluster + FADH2 + 2 Fe2+ => 6 H+ + IscU with two bound [2Fe-2S] clusters + 2 IscS sulfur acceptor protein + FAD in the unknownCompartment1. ISC [2Fe-2S] Synthesis II, encoded by TMZ1T_RS10910 and TMZ1T_RS10905.
- 2 H+ + FADH2 + IscU with two bound [2Fe-2S] clusters => IscU with bound [4Fe-4S] cluster + FAD in the unknownCompartment1. ISC [4Fe-4S] Reduction, encoded by (TMZ1T_RS09390 and TMZ1T_RS10910) or (TMZ1T_RS10900 and TMZ1T_RS10905).
- 4 H+ + IscU with bound [4Fe-4S] cluster => IscU scaffold protein + [4Fe-4S] iron-sulfur cluster in the unknownCompartment1. ISC [4Fe-4S] Transfer, encoded by TMZ1T_RS10910 and TMZ1T_RS10905.
- H+ + Octanoate (protein bound) + NAD+ + 2 S-Adenosyl-L-methionine + [4Fe-4S] iron-sulfur cluster => 2 L-Methionine + 2 5'-Deoxyadenosine + 2 Fe2+ + Lipoate (protein bound) + [2Fe-2S] iron-sulfur cluster + NADH in the unknownCompartment1. Lipoate synthase, encoded by TMZ1T_RS01165.
- 5'-Deoxyadenosine + H2O => 5'-deoxyribose + Adenine in the unknownCompartment1. 5'-deoxyadenosine nuclosidase, no gene assigned.
- Protoporphyrin + Fe2+ => 2 H+ + Protoheme in the unknownCompartment1. Ferrochelatase (EC 4.99.1.1), encoded by TMZ1T_RS08510.
- Fe2+ + Sirohydrochlorin => 3 H+ + Siroheme in the unknownCompartment1. Sirohydrochlorin ferrochelatase (EC 4.99.1.4), encoded by TMZ1T_RS12490 or TMZ1T_RS18195.
- SufBCD with bound [2Fe-2S] cluster + FADH2 + 2 SufSE with bound sulfur + ATP + 2 Fe2+ + H2O => 7 H+ + ADP + Phosphate + 2 SufSE sulfur acceptor complex + SufBCD with two bound [2Fe-2S] clusters + FAD in the unknownCompartment1. SUF [2Fe-2S] Synthesis II, no gene assigned.
- 2 H+ + FADH2 + SufBCD with two bound [2Fe-2S] clusters => SufBCD with bound [4Fe-4S] cluster + FAD in the unknownCompartment1. SUF [4Fe-4S] Reduction, no gene assigned.
- 4 H+ + SufBCD with bound [4Fe-4S] cluster => SufBCD scaffold complex + [4Fe-4S] iron-sulfur cluster in the unknownCompartment1. SUF [4Fe-4S] Transfer, no gene assigned.
- SufSE with bound sulfur + ATP + H2O + [2Fe-1S] desulfurated iron-sulfur cluster + SufBCD scaffold complex => 5 H+ + SufBCD with bound [2Fe-2S] cluster + ADP + Phosphate + SufSE sulfur acceptor complex in the unknownCompartment1. SUF [2Fe-2S] regeneration, no gene assigned.
- 4 H+ + SufBCD with bound [2Fe-2S] cluster => SufBCD scaffold complex + [2Fe-2S] iron-sulfur cluster in the unknownCompartment1. SUF [2Fe-2S] Transfer, no gene assigned.
- FADH2 + 2 SufSE with bound sulfur + ATP + 2 Fe2+ + H2O + SufBCD scaffold complex => 7 H+ + SufBCD with bound [2Fe-2S] cluster + ADP + Phosphate + 2 SufSE sulfur acceptor complex + FAD in the unknownCompartment1. SUF [2Fe-2S] Synthesis, no gene assigned.
- L-Cysteine + SufSE sulfur acceptor complex => SufSE with bound sulfur + L-Alanine in the unknownCompartment1. SUF Cysteine desulfuration, encoded by TMZ1T_RS09395.
- H+ + L-Alanine + Pimeloyl-CoA <=> 8-Amino-7-oxononanoate + CoA + CO2 in the unknownCompartment1. 8-amino-7-oxononanoate synthase (EC 2.3.1.47), no gene assigned.
- L-Cysteine + Dethiobiotin <=> 2 H+ + L-Alanine + Biotin in the unknownCompartment1. Biotin synthase (ala-L producing), encoded by TMZ1T_RS07565.
- H+ + ATP + Biotin => Diphosphate + Biotinyl 5 AMP in the unknownCompartment1. Biotin acetyl CoA carboxylase ligase (EC 6.2.1.11, 6.3.4.10, 6.3.4.11), encoded by TMZ1T_RS17680.
- Dethiobiotin + 2 Sulfur <=> Hydrogen sulfide + Biotin in the unknownCompartment1. Biotin synthase (EC 2.8.1.6), no gene assigned.
- Fe2+ + Coproporphyrin III <=> 2 H+ + Fe-Coproporphyrin III in the unknownCompartment1. Coproporphyrin III ferrochelatas, encoded by TMZ1T_RS08510.
- S-Adenosyl-L-methionine + Dethiobiotin + Sulfur => H+ + L-Methionine + 5'-Deoxyadenosine + Biotin in the unknownCompartment1. Biotin synthase (EC 2.8.1.6), encoded by TMZ1T_RS07565.
- H2O + Acyl carrier protein => H+ + Pantetheine 4'-phosphate + Apoprotein in the unknownCompartment1. [acyl-carrier-protein] phosphodiesterase (EC 3.1.4.14), encoded by TMZ1T_RS09650.
- Apoprotein + CoA => H+ + Adenosine 3',5'-bisphosphate + Acyl carrier protein in the unknownCompartment1. Acyl-carrier protein synthase (EC 2.7.8.7), no gene assigned.
- H+ + Pantetheine 4'-phosphate + ATP => Diphosphate + Dephospho-CoA in the unknownCompartment1. Pantetheine-phosphate adenylyltransferase (EC 2.7.7.3), encoded by TMZ1T_RS17515.
- ATP + Dephospho-CoA => H+ + ADP + CoA in the unknownCompartment1. Dephospho-CoA kinase (EC 2.7.1.24), encoded by TMZ1T_RS17700.
- IscS with bound sulfur + MoaD Protein with bound AMP + NADH => NAD+ + MoaD Protein with thiocarboxylate + IscS sulfur acceptor protein + AMP in the unknownCompartment1. MoaD sulfuration (nadh, assumed), encoded by TMZ1T_RS10905 and TMZ1T_RS10910.
- Cyclic pyranopterin monophosphate + Copper + 2 MoaD Protein with thiocarboxylate => 5 H+ + Molybdopterin + 2 MoaD Protein with carboxylate in the unknownCompartment1. Molybdopterin synthase, encoded by TMZ1T_RS12020 and TMZ1T_RS12015.
- H+ + ATP + MoaD Protein with carboxylate => MoaD Protein with bound AMP + Diphosphate in the unknownCompartment1. Molybdopterin synthase sulfurylase, encoded by TMZ1T_RS15930 or TMZ1T_RS07625.
- H+ + Molybdopterin + ATP => Adenylated molybdopterin + Diphosphate in the unknownCompartment1. Molybdopterin adenylyltransferase (EC 2.7.7.75), encoded by TMZ1T_RS07690.
- Adenylated molybdopterin + Molybdenum cofactor => Bis-molybdenum cofactor + Copper + AMP in the unknownCompartment1. Bis-molybdenum cofactor synthase, encoded by TMZ1T_RS07520.
- H+ + Bis-molybdenum cofactor + GTP => Bis-molybdopterin mono-guanine dinucleotide + Diphosphate in the unknownCompartment1. Bis-molybdopterin guanine dinucleotide synthase (single GDP), encoded by TMZ1T_RS18035 or TMZ1T_RS18020 or TMZ1T_RS18015 or (TMZ1T_RS12030 and TMZ1T_RS18020).
- H+ + Bis-molybdopterin mono-guanine dinucleotide + GTP => Bis-molybdopterin guanine dinucleotide + Diphosphate in the unknownCompartment1. Bis-molybdopterin guanine dinucleotide synthase, encoded by TMZ1T_RS18035 or TMZ1T_RS18020 or TMZ1T_RS18015 or (TMZ1T_RS12030 and TMZ1T_RS18020) or (TMZ1T_RS18035 and TMZ1T_RS18020).
- Tungsten binding cofactor + Adenylated molybdopterin => Tungsten bispterin cofactor + Copper + AMP in the unknownCompartment1. Tungsten bispterin cofactor synthase, no gene assigned.
- H+ + Tungsten bispterin cofactor + GTP => Diphosphate + Tungsten bispterin cofactor mono-guanine dinucleotide in the unknownCompartment1. Tungsten bispterin guanine dinucleotide synthase (single GDP), no gene assigned.
- H+ + Tungsten bispterin cofactor mono-guanine dinucleotide + GTP => Tungsten bispterin cofactor guanine dinucleotide + Diphosphate in the unknownCompartment1. Tungsten bispterin guanine dinucleotide synthase, no gene assigned.
- 2 H+ + Adenylated molybdopterin + Molybdate => H2O + Copper + Molybdenum cofactor + AMP in the unknownCompartment1. Molybdenum cofactor synthase, encoded by TMZ1T_RS07520 or TMZ1T_RS12025.
- H+ + GTP + Molybdenum cofactor => Molybdopterin guanine dinucleotide + Diphosphate in the unknownCompartment1. Molybdopterin guanine dinucleotide synthase, no gene assigned.
- 2 H+ + Adenylated molybdopterin + Tungstate => Tungsten binding cofactor + H2O + Copper + AMP in the unknownCompartment1. Tungsten pterin cofactor synthase, no gene assigned.
- L-Tyrosine + L-Cysteine + ATP + 1-deoxy-D-xylulose 5-phosphate => H+ + Diphosphate + L-Alanine + H2O + 4-Methyl-5-(2-phosphoethyl)-thiazole + AMP + CO2 + 4-Hydroxy-benzyl alcohol in the unknownCompartment1. Thiazole phosphate synthesis, encoded by TMZ1T_RS03475.
- H+ + Pyruvate => Acetaldehyde + CO2 in the unknownCompartment1. Pyruvate decarboxylase (EC 4.1.1.1), encoded by TMZ1T_RS00460.
- NAD+ + Pyridoxine 5'-phosphate => H+ + Pyridoxal 5'-phosphate + NADH in the unknownCompartment1. Pyridoxine 5-phosphate oxidase (anaerboic), no gene assigned.
- O-Phospho-4-hydroxy-L-threonine + H2O => Phosphate + 4-Hydroxy-L-threonine in the unknownCompartment1. 4-Hydroxy-L-threonine synthase (EC 4.2.3, 4.2.3.1), encoded by TMZ1T_RS12270.

Subsystem: Cofactor and Prosthetic Group Biosynthesis